Pyrimidine catabolism in an organism or community that the file does not name
Subsystem of SRR9222247.asm1 (Gibbons-Lab/2021_microbiome_course_data), a genome-scale metabolic model of an organism or community that the file does not name. It holds 5 reactions and 2 genes.
The model file names no subsystems; reactions are grouped by the subsystem or pathway that their identifiers have in BiGG, VMH, KEGG or MetaCyc, so a group may be only a fragment of its pathway.

- 5,6-dihydrouracil + H2O → N-Carbamoyl-beta-alanine + H+ in the cytosol. Dihydropyrimidinase (5,6-dihydrouracil) (EC 3.5.2.2), encoded by k79_92_26. Rhea 16121, 16122; KEGG R02269; MetaNetX MNXR97432.
- N-Carbamoyl-beta-alanine + H2O + 2 H+ → Beta-Alanine + CO2 + Ammonium in the cytosol. B-ureidopropionase (EC 3.5.1.6), no gene assigned. Rhea 11184, 11185; KEGG R00905; MetaNetX MNXR96347.
- 5,6-Dihydrothymine + H2O → 3-Ureidoisobutyrate + H+ in the cytosol. Dihydropyrimidinase (dihydrothymine) (EC 3.5.2.2), encoded by k79_92_26. Rhea 37335, 37336; MetaNetX MNXR97433.
- 5,6-dihydrouracil + NADP+ ⇌ H+ + NADPH + Uracil in the cytosol. Dihydrouracil dehydrogenase (NADP) (EC 1.3.1.2), encoded by k79_92_30. Rhea 18093, 18094; KEGG R00978; MetaNetX MNXR97814.
- 5,6-Dihydrothymine + NADP+ ⇌ H+ + NADPH + Thymine in the cytosol. Dihydrothymin dehydrogenase (NADP) (EC 1.3.1.2), encoded by k79_92_30. MetaNetX MNXR97815.